# Cardiolipin Biosynthesis CL(i-14:0/17:0/i-21:0/i-22:0) (SMP0237580, PW239326)

Organism: Homo sapiens
Category: Metabolite Pathway / Metabolic

## Summary
Cardiolipin (CL) is an important component of the inner mitochondrial membrane where it constitutes about 20% of the total lipid composition. It is essential for the optimal function of numerous enzymes that are involved in mitochondrial energy metabolism (Wikipedia). Cardiolipin biosynthesis occurs mainly in the mitochondria, but there also exists an alternative synthesis route for CDP-diacylglycerol that takes place in the endoplasmic reticulum. This second route may supplement this pathway. All membrane-localized enzymes are coloured dark green in the image. First, dihydroxyacetone phosphate (or glycerone phosphate) from glycolysis is used by the cytosolic enzyme glycerol-3-phosphate dehydrogenase [NAD(+)] to synthesize sn-glycerol 3-phosphate. Second, the mitochondrial outer membrane enzyme glycerol-3-phosphate acyltransferase esterifies an acyl-group to the sn-1 position of sn-glycerol 3-phosphate to form 1-acyl-sn-glycerol 3-phosphate (lysophosphatidic acid or LPA). Third, the enzyme 1-acyl-sn-glycerol-3-phosphate acyltransferase converts LPA into phosphatidic acid (PA or 1,2-diacyl-sn-glycerol 3-phosphate) by esterifying an acyl-group to the sn-2 position of the glycerol backbone. PA is then transferred to the inner mitochondrial membrane to continue cardiolipin synthesis. Fourth, magnesium-dependent phosphatidate cytidylyltransferase catalyzes the conversion of PA into CDP-diacylglycerol. Fifth, CDP-diacylglycerol--glycerol-3-phosphate 3-phosphatidyltransferase synthesizes phosphatidylglycerophosphate (PGP). Sixth, phosphatidylglycerophosphatase and protein-tyrosine phosphatase dephosphorylates PGP to form phosphatidylglycerol (PG). Last, cardiolipin synthase catalyzes the synthesis of cardiolipin by transferring a phosphatidyl group from a second CDP-diacylglycerol to PG. It requires a divalent metal cation cofactor.

## Reactions among these elements
1. Dihydroxyacetone phosphate + NADH => Glycerol 3-phosphate + NAD; catalysed by Glycerol-3-phosphate dehydrogenase [NAD(+)], cytoplasmic (GPD1)
2. Isotetradecanoyl-CoA + Glycerol 3-phosphate => Coenzyme A + LysoPA(i-14:0/0:0); catalysed by Glycerol-3-phosphate acyltransferase (GPAM)

## Proteins
Glycerol-3-phosphate dehydrogenase [NAD(+)], cytoplasmic (GPD1, P21695); 1-Acyl-sn-glycerol-3-phosphate acyltransferase epsilon (AGPAT5, Q9NUQ2); Phosphatidate cytidylyltransferase 2 (CDS2, O95674); CDP-diacylglycerol--glycerol-3-phosphate 3-phosphatidyltransferase, mitochondrial (PGS1, Q32NB8); Phosphatidylglycerophosphatase and protein-tyrosine phosphatase 1 (PTPMT1, Q8WUK0); Cardiolipin synthase (CRLS1, Q9UJA2); Glycerol-3-phosphate acyltransferase

## Genes in the diagram
GPAM

## Metabolites
CDP-DG(i-21:0/i-22:0); Coenzyme A; Cytidine monophosphate; Cytidine triphosphate; Dihydroxyacetone phosphate; Glycerol 3-phosphate; Heptadecanoyl-CoA; Hydrogen Ion; Isotetradecanoyl-CoA; LysoPA(i-14:0/0:0); NAD; NADH; PG(16:0/16:0); Phosphate; Pyrophosphate; Water

## References
PMID 16678169, PMID 21173190, PMID 22409430, PMID 18238778, PMID 24549054, PMID 7772607, PMID 14702039, PMID 17974005